# Biosynthesis of cofactors - Rhodococcoides fascians PBTS 2 (part 1 of 2)
KEGG pathway rhs01240
Organism: Rhodococcoides fascians PBTS 2 (Prokaryotes > Bacteria > Actinomycetota > Rhodococcoides)
The steps and any description are KEGG's general ones. This genome's genes are matched to them by orthology.
Class: Pathway map

## Cobalamin biosynthesis, cobyrinate a,c-diamide => cobalamin (module M00122, complete in this genome)
1. Cob(II)yrinate a,c diamide => Adenosyl cobyrinate a,c diamide. 2 ATP + 2 Cob(II)yrinate a,c diamide + [Reduced NADPH---hemoprotein reductase] <=> 2 Triphosphate + 2 Adenosyl cobyrinate a,c diamide + [Oxidized NADPH---hemoprotein reductase] (R12184, EC 2.5.1.17). Catalysed by cob(I)alamin adenosyltransferase: A3Q41_00044; cob(I)alamin adenosyltransferase: cobO (A3Q41_03636).
2. Adenosyl cobyrinate a,c diamide => Adenosyl cobyrinate hexaamide. Adenosyl cobyrinate a,c diamide + 4 L-Glutamine + 4 ATP + 4 H2O <=> Adenosyl cobyrinate hexaamide + 4 L-Glutamate + 4 Orthophosphate + 4 ADP (R05225, EC 6.3.5.10). Catalysed by adenosylcobyric acid synthase: cobQ_2 (A3Q41_03626).
3. Adenosyl cobyrinate hexaamide => Adenosyl cobinamide. ATP + Adenosyl cobyrinate hexaamide + (R)-1-Aminopropan-2-ol <=> ADP + Orthophosphate + Adenosyl cobinamide (R07302, EC 6.3.1.10). Catalysed by adenosylcobinamide-phosphate synthase: cobD (A3Q41_04391).
4. Adenosyl cobinamide => Adenosyl cobinamide phosphate. Adenosyl cobinamide + ATP <=> Adenosyl cobinamide phosphate + ADP (R05221, EC 2.7.1.156). Catalysed by adenosylcobinamide kinase / adenosylcobinamide-phosphate guanylyltransferase: cobU (A3Q41_04353). Alternatively: Adenosyl cobinamide + GTP <=> Adenosyl cobinamide phosphate + GDP (R06558, EC 2.7.1.156). Catalysed by adenosylcobinamide kinase / adenosylcobinamide-phosphate guanylyltransferase: cobU.
* Alternative to steps 3-4: Adenosyl cobyrinate hexaamide => Adenosyl cobinamide phosphate. Adenosyl cobyrinate hexaamide + D-1-Aminopropan-2-ol O-phosphate + ATP <=> Adenosyl cobinamide phosphate + ADP + Orthophosphate (R06529, EC 6.3.1.10). Catalysed by adenosylcobinamide-phosphate synthase: cobD.
5. Adenosyl cobinamide phosphate => Adenosine-GDP-cobinamide. Adenosyl cobinamide phosphate + GTP <=> Adenosine-GDP-cobinamide + Diphosphate (R05222, EC 2.7.7.62). Catalysed by adenosylcobinamide kinase / adenosylcobinamide-phosphate guanylyltransferase: cobU.
6. New starting compound: Dimethylbenzimidazole => N1-(5-Phospho-alpha-D-ribosyl)-5,6-dimethylbenzimidazole. Nicotinate D-ribonucleotide + Dimethylbenzimidazole <=> Nicotinate + N1-(5-Phospho-alpha-D-ribosyl)-5,6-dimethylbenzimidazole + H+ (R04148, EC 2.4.2.21). Catalysed by nicotinate-nucleotide--dimethylbenzimidazole phosphoribosyltransferase: cobT (A3Q41_04354).
7. N1-(5-Phospho-alpha-D-ribosyl)-5,6-dimethylbenzimidazole => alpha-Ribazole. N1-(5-Phospho-alpha-D-ribosyl)-5,6-dimethylbenzimidazole + H2O <=> alpha-Ribazole + Orthophosphate (R04594, EC 3.1.3.73). Catalysed by ribonuclease H / adenosylcobalamin/alpha-ribazole phosphatase: pspA_3 (A3Q41_04384).
8. Adenosine-GDP-cobinamide + alpha-Ribazole => Cobamide coenzyme. Cobamide coenzyme + GMP <=> Adenosine-GDP-cobinamide + alpha-Ribazole (R05223, EC 2.7.8.26). Catalysed by adenosylcobinamide-GDP ribazoletransferase: cobS (A3Q41_04355).

## Heme biosynthesis, bacteria, glutamyl-tRNA => coproporphyrin III => heme (module M00926, complete in this genome)
1. L-Glutamyl-tRNA(Glu) => (S)-4-Amino-5-oxopentanoate. L-Glutamyl-tRNA(Glu) + NADPH + H+ <=> (S)-4-Amino-5-oxopentanoate + tRNA(Glu) + NADP+ (R04109, EC 1.2.1.70). Catalysed by glutamyl-tRNA reductase: hemA (A3Q41_00550).
2. (S)-4-Amino-5-oxopentanoate => 5-Aminolevulinate. 5-Aminolevulinate <=> (S)-4-Amino-5-oxopentanoate (R02272, EC 5.4.3.8). Catalysed by glutamate-1-semialdehyde 2,1-aminomutase: hemL (A3Q41_00529).
3. 5-Aminolevulinate => Porphobilinogen. 2 5-Aminolevulinate <=> Porphobilinogen + 2 H2O (R00036, EC 4.2.1.24). Catalysed by porphobilinogen synthase: hemB (A3Q41_00546).
4. Porphobilinogen => Hydroxymethylbilane. 4 Porphobilinogen + H2O <=> Hydroxymethylbilane + 4 Ammonia (R00084, EC 2.5.1.61). Catalysed by hydroxymethylbilane synthase: hemC (A3Q41_00549).
5. Hydroxymethylbilane => Uroporphyrinogen III. Hydroxymethylbilane <=> Uroporphyrinogen III + H2O (R03165, EC 4.2.1.75). Catalysed by uroporphyrinogen-III synthase: A3Q41_02682, A3Q41_03417; uroporphyrinogen III methyltransferase / synthase: cysG (A3Q41_00547).
6. Uroporphyrinogen III => Coproporphyrinogen III. Uroporphyrinogen III <=> Coproporphyrinogen III + 4 CO2 (R03197, EC 4.1.1.37). Catalysed by uroporphyrinogen decarboxylase: hemE (A3Q41_03821).
7. Coproporphyrinogen III => Coproporphyrin III. Coproporphyrinogen III + 3 Oxygen <=> Coproporphyrin III + 3 Hydrogen peroxide (R04178, EC 1.3.3.15). Catalysed by protoporphyrinogen/coproporphyrinogen III oxidase: hemY (A3Q41_03822).
8. Coproporphyrin III => Fe-coproporphyrin III. Fe-coproporphyrin III + 2 H+ <=> Coproporphyrin III + Fe2+ (R11329, EC 4.99.1.9). Catalysed by protoporphyrin/coproporphyrin ferrochelatase: hemH (A3Q41_03953).
9. Fe-coproporphyrin III => Heme. Fe-coproporphyrin III + 2 Hydrogen peroxide <=> Heme + 2 CO2 + 4 H2O (R11522, EC 1.3.98.5). Catalysed by hydrogen peroxide-dependent heme synthase: cld (A3Q41_03823).

## Siroheme biosynthesis, glutamyl-tRNA => siroheme (module M00846, complete in this genome)
1. L-Glutamyl-tRNA(Glu) => (S)-4-Amino-5-oxopentanoate. Reaction R04109 (hemA), as in step 1 of module M00926.
2. (S)-4-Amino-5-oxopentanoate => 5-Aminolevulinate. Reaction R02272 (hemL), as in step 2 of module M00926.
3. 5-Aminolevulinate => Porphobilinogen. Reaction R00036 (hemB), as in step 3 of module M00926.
4. Porphobilinogen => Hydroxymethylbilane. Reaction R00084 (hemC), as in step 4 of module M00926.
5. Hydroxymethylbilane => Uroporphyrinogen III. Reaction R03165 (A3Q41_02682, A3Q41_03417, cysG), as in step 5 of module M00926.
6. Uroporphyrinogen III => Precorrin 2. 2 S-Adenosyl-L-methionine + Uroporphyrinogen III <=> 2 S-Adenosyl-L-homocysteine + Precorrin 2 (R03194, EC 2.1.1.107). Catalysed by uroporphyrin-III C-methyltransferase / precorrin-2 dehydrogenase / sirohydrochlorin ferrochelatase: nasF (A3Q41_03641); uroporphyrinogen III methyltransferase / synthase: cysG.
7. Precorrin 2 => Sirohydrochlorin. Precorrin 2 + NAD+ <=> Sirohydrochlorin + NADH + H+ (R03947, EC 1.3.1.76). Catalysed by uroporphyrin-III C-methyltransferase / precorrin-2 dehydrogenase / sirohydrochlorin ferrochelatase: nasF.
8. Sirohydrochlorin => Siroheme. Siroheme + 2 H+ <=> Fe2+ + Sirohydrochlorin (R02864, EC 4.99.1.4). Catalysed by uroporphyrin-III C-methyltransferase / precorrin-2 dehydrogenase / sirohydrochlorin ferrochelatase: nasF.

## Tetrahydrofolate biosynthesis, GTP => THF (module M00126, complete in this genome)
1. GTP => Formamidopyrimidine nucleoside triphosphate. GTP + H2O <=> Formamidopyrimidine nucleoside triphosphate (R00428, EC 3.5.4.16). Catalysed by GTP cyclohydrolase IA: folE (A3Q41_00859).
2. Formamidopyrimidine nucleoside triphosphate => 2,5-Diaminopyrimidine nucleoside triphosphate. Formamidopyrimidine nucleoside triphosphate + H2O <=> 2,5-Diaminopyrimidine nucleoside triphosphate + Formate (R05046, EC 3.5.4.16). Catalysed by GTP cyclohydrolase IA: folE.
3. 2,5-Diaminopyrimidine nucleoside triphosphate <=> 2,5-Diamino-6-(5'-triphosphoryl-3',4'-trihydroxy-2'-oxopentyl)-amino-4-oxopyrimidine (R05048, EC 3.5.4.16). Catalysed by GTP cyclohydrolase IA: folE.
4. 2,5-Diamino-6-(5'-triphosphoryl-3',4'-trihydroxy-2'-oxopentyl)-amino-4-oxopyrimidine => 7,8-Dihydroneopterin 3'-triphosphate. 7,8-Dihydroneopterin 3'-triphosphate + H2O <=> 2,5-Diamino-6-(5'-triphosphoryl-3',4'-trihydroxy-2'-oxopentyl)-amino-4-oxopyrimidine (R04639, EC 3.5.4.16). Catalysed by GTP cyclohydrolase IA: folE.
5. 7,8-Dihydroneopterin 3'-triphosphate => Dihydroneopterin phosphate. Reaction R04638. No gene is listed for this step.
6. Dihydroneopterin phosphate => 7,8-Dihydroneopterin. Reaction R04621. No gene is listed for this step.
* Alternative to steps 5-6: 7,8-Dihydroneopterin 3'-triphosphate => 7,8-Dihydroneopterin. 7,8-Dihydroneopterin 3'-triphosphate + 3 H2O <=> 7,8-Dihydroneopterin + 3 Orthophosphate (R04620, EC 3.1.3.1). Catalysed by alkaline phosphatase D: pld (A3Q41_00135), phoD_1 (A3Q41_00383), phoD_2 (A3Q41_01176).
7. 7,8-Dihydroneopterin => 6-(Hydroxymethyl)-7,8-dihydropterin. 7,8-Dihydroneopterin <=> Glycolaldehyde + 6-(Hydroxymethyl)-7,8-dihydropterin (R03504, EC 4.1.2.25). Catalysed by 7,8-dihydroneopterin aldolase/epimerase/oxygenase: folB (A3Q41_00857).
8. 6-(Hydroxymethyl)-7,8-dihydropterin => 6-Hydroxymethyl-7,8-dihydropterin diphosphate. ATP + 6-(Hydroxymethyl)-7,8-dihydropterin <=> AMP + 6-Hydroxymethyl-7,8-dihydropterin diphosphate (R03503, EC 2.7.6.3). Catalysed by 2-amino-4-hydroxy-6-hydroxymethyldihydropteridine diphosphokinase: folK (A3Q41_00856).
9. From the product of step 7: 6-(Hydroxymethyl)-7,8-dihydropterin => Dihydropteroate. 6-(Hydroxymethyl)-7,8-dihydropterin + 4-Aminobenzoate <=> Dihydropteroate + H2O (R03066, EC 2.5.1.15). Catalysed by dihydropteroate synthase: folP2 (A3Q41_00226), folP1 (A3Q41_00858), folP (A3Q41_01244).
10. From the product of step 8: 6-Hydroxymethyl-7,8-dihydropterin diphosphate => Dihydropteroate. 6-Hydroxymethyl-7,8-dihydropterin diphosphate + 4-Aminobenzoate <=> Diphosphate + Dihydropteroate (R03067, EC 2.5.1.15). Catalysed by dihydropteroate synthase: folP2, folP1, folP.
11. Dihydropteroate => Dihydrofolate. ATP + Dihydropteroate + L-Glutamate <=> ADP + Orthophosphate + Dihydrofolate (R02237, EC 6.3.2.12, 6.3.2.17). Catalysed by dihydrofolate synthase / folylpolyglutamate synthase: fgs (A3Q41_04510).
12. Dihydrofolate <=> Tetrahydrofolate. Tetrahydrofolate + NAD+ <=> Dihydrofolate + NADH + H+ (R00936, EC 1.5.1.3). Catalysed by dihydrofolate reductase: folA (A3Q41_02718). Alternatively: Tetrahydrofolate + NADP+ <=> Dihydrofolate + NADPH + H+ (R00939, EC 1.5.1.3). Catalysed by dihydrofolate reductase: folA.

## NAD biosynthesis, aspartate => quinolinate => NAD (module M00115, complete in this genome)
1. L-Aspartate => Iminoaspartate. L-Aspartate + Oxygen <=> Iminoaspartate + Hydrogen peroxide (R00481, EC 1.4.3.16). Catalysed by L-aspartate oxidase: nadB (A3Q41_04247).
2. Iminoaspartate => Quinolinate. Quinolinate + 2 H2O + Orthophosphate <=> Iminoaspartate + Glycerone phosphate (R04292, EC 2.5.1.72). Catalysed by quinolinate synthase: nadA (A3Q41_04248).
3. Quinolinate => Nicotinate D-ribonucleotide. Nicotinate D-ribonucleotide + Diphosphate + CO2 <=> Quinolinate + 5-Phospho-alpha-D-ribose 1-diphosphate (R03348, EC 2.4.2.19). Catalysed by nicotinate-nucleotide pyrophosphorylase (carboxylating): nadC (A3Q41_04246).
4. Nicotinate D-ribonucleotide => Deamino-NAD+. ATP + Nicotinate D-ribonucleotide <=> Diphosphate + Deamino-NAD+ (R03005, EC 2.7.7.18). Catalysed by nicotinate-nucleotide adenylyltransferase: nadD (A3Q41_04480).
5. Deamino-NAD+ => NAD+. ATP + Deamino-NAD+ + Ammonia <=> AMP + Diphosphate + NAD+ (R00189, EC 6.3.1.5). Catalysed by NAD+ synthase: nadE_1 (A3Q41_02395), nadE_2 (A3Q41_03481). Alternatively: ATP + Deamino-NAD+ + L-Glutamine + H2O <=> AMP + Diphosphate + NAD+ + L-Glutamate (R00257, EC 6.3.5.1). Catalysed by NAD+ synthase (glutamine-hydrolysing): nadE_3 (A3Q41_04374).

## Pyrimidine ribonucleotide biosynthesis, UMP => UDP/UTP,CDP/CTP (module M00052, complete in this genome)
1. UMP <=> UDP. ATP + UMP <=> ADP + UDP (R00158, EC 2.7.4.22). Catalysed by uridylate kinase: pyrH (A3Q41_03609).
2. UDP <=> UTP. ATP + UDP <=> ADP + UTP (R00156, EC 2.7.4.6). Catalysed by nucleoside-diphosphate kinase: ndkA (A3Q41_04508).
3. UTP => CTP. ATP + UTP + Ammonia <=> ADP + Orthophosphate + CTP (R00571, EC 6.3.4.2). Catalysed by CTP synthase: pyrG (A3Q41_04147). Alternatively: ATP + UTP + L-Glutamine + H2O <=> ADP + Orthophosphate + CTP + L-Glutamate (R00573, EC 6.3.4.2). Catalysed by CTP synthase: pyrG.
4. CTP <=> CDP. ATP + CDP <=> ADP + CTP (R00570, EC 2.7.4.6). Catalysed by nucleoside-diphosphate kinase: ndkA.

## Coenzyme A biosynthesis, pantothenate => CoA (module M00120, complete in this genome)
1. Pantothenate => D-4'-Phosphopantothenate. ATP + Pantothenate <=> ADP + D-4'-Phosphopantothenate (R03018, EC 2.7.1.33). Catalysed by type I pantothenate kinase: coaA_1 (A3Q41_00314); type III pantothenate kinase: coaX (A3Q41_00850).
2. D-4'-Phosphopantothenate => (R)-4'-Phosphopantothenoyl-L-cysteine. CTP + D-4'-Phosphopantothenate + L-Cysteine <=> CMP + Diphosphate + (R)-4'-Phosphopantothenoyl-L-cysteine (R04231, EC 6.3.2.5). Catalysed by phosphopantothenoylcysteine decarboxylase / phosphopantothenate---cysteine ligase: coaBC (A3Q41_03899).
3. (R)-4'-Phosphopantothenoyl-L-cysteine => Pantetheine 4'-phosphate. (R)-4'-Phosphopantothenoyl-L-cysteine <=> Pantetheine 4'-phosphate + CO2 (R03269, EC 4.1.1.36). Catalysed by phosphopantothenoylcysteine decarboxylase / phosphopantothenate---cysteine ligase: coaBC.
4. Pantetheine 4'-phosphate => Dephospho-CoA. ATP + Pantetheine 4'-phosphate <=> Diphosphate + Dephospho-CoA (R03035, EC 2.7.7.3). Catalysed by pantetheine-phosphate adenylyltransferase: coaD (A3Q41_03569).
5. Dephospho-CoA => CoA. ATP + Dephospho-CoA <=> ADP + CoA (R00130, EC 2.7.1.24). Catalysed by dephospho-CoA kinase: coaE (A3Q41_04191).

## Biotin biosynthesis, pimeloyl-ACP/CoA => biotin (module M00123, complete in this genome)
1. Pimeloyl-[acyl-carrier protein] => 8-Amino-7-oxononanoate. Pimeloyl-[acyl-carrier protein] + L-Alanine <=> 8-Amino-7-oxononanoate + Acyl-carrier protein + CO2 (R10124, EC 2.3.1.47). Catalysed by 8-amino-7-oxononanoate synthase: bioF_1 (A3Q41_00533).
2. New starting compound: Pimeloyl-CoA => 8-Amino-7-oxononanoate. Pimeloyl-CoA + L-Alanine <=> 8-Amino-7-oxononanoate + CoA + CO2 (R03210, EC 2.3.1.47). Catalysed by 8-amino-7-oxononanoate synthase: bioF_1.
3. 8-Amino-7-oxononanoate => 7,8-Diaminononanoate. S-Adenosyl-L-methionine + 8-Amino-7-oxononanoate <=> S-Adenosyl-4-methylthio-2-oxobutanoate + 7,8-Diaminononanoate (R03231, EC 2.6.1.62). Catalysed by adenosylmethionine---8-amino-7-oxononanoate aminotransferase: bioA (A3Q41_00534).
4. 7,8-Diaminononanoate => Dethiobiotin. ATP + 7,8-Diaminononanoate + CO2 <=> ADP + Orthophosphate + Dethiobiotin (R03182, EC 6.3.3.3). Catalysed by dethiobiotin synthetase: bioD (A3Q41_00532).
5. Dethiobiotin => Biotin. Dethiobiotin + Sulfur donor + 2 S-Adenosyl-L-methionine + 2 e- + 2 H+ <=> Biotin + 2 L-Methionine + 2 5'-Deoxyadenosine (R01078, EC 2.8.1.6). Catalysed by biotin synthase: bioB (A3Q41_04252).

## Adenine ribonucleotide biosynthesis, IMP => ADP,ATP (module M00049, complete in this genome)
1. IMP => N6-(1,2-Dicarboxyethyl)-AMP. GTP + IMP + L-Aspartate <=> GDP + Orthophosphate + N6-(1,2-Dicarboxyethyl)-AMP (R01135, EC 6.3.4.4). Catalysed by adenylosuccinate synthase: purA (A3Q41_00776).
2. N6-(1,2-Dicarboxyethyl)-AMP => AMP. N6-(1,2-Dicarboxyethyl)-AMP <=> Fumarate + AMP (R01083, EC 4.3.2.2). Catalysed by adenylosuccinate lyase: purB (A3Q41_02518).
3. AMP => ADP. ATP + AMP <=> 2 ADP (R00127, EC 2.7.4.3). Catalysed by adenylate kinase: adk (A3Q41_03183).
4. ADP => ATP. ATP + NDP <=> ADP + Nucleoside triphosphate (R00331, EC 2.7.4.6). Catalysed by nucleoside-diphosphate kinase: ndkA.

## Lipoic acid biosynthesis, plants and bacteria, octanoyl-ACP => dihydrolipoyl-E2/H (module M00881, complete in this genome)
1. Octanoyl-[acp] => [Lipoyl-carrier protein E2]-N6-octanoyl-L-lysine. Octanoyl-[acp] + Lipoyl-carrier protein E2 <=> [Lipoyl-carrier protein E2]-N6-octanoyl-L-lysine + Acyl-carrier protein (R12427, EC 2.3.1.181). Catalysed by lipoyl(octanoyl) transferase: lipB (A3Q41_04362).
2. [Lipoyl-carrier protein E2]-N6-octanoyl-L-lysine => Enzyme N6-(dihydrolipoyl)lysine. [Lipoyl-carrier protein E2]-N6-octanoyl-L-lysine + [Fe-S] cluster scaffold protein carrying a [4Fe-4S]2+ cluster + 2 S-Adenosyl-L-methionine + 2 Reduced [2Fe-2S] ferredoxin + 8 H+ <=> Enzyme N6-(dihydrolipoyl)lysine + [Fe-S] cluster scaffold protein + 2 Hydrogen sulfide + 4 Fe2+ + 2 L-Methionine + 2 5'-Deoxyadenosine + 2 Oxidized [2Fe-2S] ferredoxin (R12423, EC 2.8.1.8). Catalysed by lipoyl synthase: lipA_2 (A3Q41_04363).
3. From the substrate of step 1: Octanoyl-[acp] => [Glycine cleavage system H]-N6-octanoyl-L-lysine. Octanoyl-[acp] + Glycine cleavage system H <=> [Glycine cleavage system H]-N6-octanoyl-L-lysine + Acyl-carrier protein (R12428, EC 2.3.1.181). Catalysed by lipoyl(octanoyl) transferase: lipB.
4. [Glycine cleavage system H]-N6-octanoyl-L-lysine => Dihydrolipoylprotein. [Glycine cleavage system H]-N6-octanoyl-L-lysine + [Fe-S] cluster scaffold protein carrying a [4Fe-4S]2+ cluster + 2 S-Adenosyl-L-methionine + 2 Reduced [2Fe-2S] ferredoxin + 8 H+ <=> Dihydrolipoylprotein + [Fe-S] cluster scaffold protein + 2 Hydrogen sulfide + 4 Fe2+ + 2 L-Methionine + 2 5'-Deoxyadenosine + 2 Oxidized [2Fe-2S] ferredoxin (R12424, EC 2.8.1.8). Catalysed by lipoyl synthase: lipA_2.

## Cobalamin biosynthesis, aerobic, uroporphyrinogen III => precorrin 2 => cobyrinate a,c-diamide (module M00925, partly present)
1. Uroporphyrinogen III => Precorrin 2. Reaction R03194 (nasF, cysG), as in step 6 of module M00846.
2. Precorrin 2 => Precorrin 3A. S-Adenosyl-L-methionine + Precorrin 2 <=> S-Adenosyl-L-homocysteine + Precorrin 3A + H+ (R03948, EC 2.1.1.130). Catalysed by precorrin-2 C20-methyltransferase / precorrin-3B C17-methyltransferase: cobIJ (A3Q41_04023).
3. Precorrin 3A => Precorrin 3B. Precorrin 3A + Oxygen + NADH + H+ <=> Precorrin 3B + NAD+ + H2O (R05217, EC 1.14.13.83). Catalysed by precorrin-3B synthase: A3Q41_04025.
4. Precorrin 3B => Precorrin 4. S-Adenosyl-L-methionine + Precorrin 3B <=> S-Adenosyl-L-homocysteine + Precorrin 4 (R05180, EC 2.1.1.131). Catalysed by precorrin-2 C20-methyltransferase / precorrin-3B C17-methyltransferase: cobIJ.
5. Precorrin 4 => Precorrin 5. S-Adenosyl-L-methionine + Precorrin 4 <=> S-Adenosyl-L-homocysteine + Precorrin 5 (R05181, EC 2.1.1.133). Catalysed by precorrin-4/cobalt-precorrin-4 C11-methyltransferase: cobM (A3Q41_01345).
6. Precorrin 5 => Precorrin 6X. Precorrin 6X + Acetate + S-Adenosyl-L-homocysteine <=> Precorrin 5 + S-Adenosyl-L-methionine + H2O (R05219, EC 2.1.1.152). Catalysed by precorrin-6A synthase: A3Q41_01344.
7. Precorrin 6X => Precorrin 6Y. Precorrin 6Y + NADP+ <=> Precorrin 6X + NADPH + H+ (R05150, EC 1.3.1.54). Catalysed by precorrin-6A/cobalt-precorrin-6A reductase: cobK (A3Q41_04022).
8. Precorrin 6Y => Precorrin 8X. 2 S-Adenosyl-L-methionine + Precorrin 6Y <=> 2 S-Adenosyl-L-homocysteine + Precorrin 8X + CO2 (R05149, EC 2.1.1.132). Catalysed by precorrin-6B C5,15-methyltransferase / cobalt-precorrin-6B C5,C15-methyltransferase: cobL (A3Q41_04021).
9. Precorrin 8X <=> Hydrogenobyrinate (R05177, EC 5.4.99.61). Catalysed by precorrin-8X/cobalt-precorrin-8 methylmutase: cobH (A3Q41_04024).
10. Hydrogenobyrinate => Hydrogenobyrinate a,c diamide. Hydrogenobyrinate + 2 L-Glutamine + 2 ATP + 2 H2O <=> Hydrogenobyrinate a,c diamide + 2 Orthophosphate + 2 L-Glutamate + 2 ADP (R05224, EC 6.3.5.9). Catalysed by cobyrinic acid a,c-diamide synthase: cobB_1 (A3Q41_03637).
11. Hydrogenobyrinate a,c diamide => Cob(II)yrinate a,c diamide. Hydrogenobyrinate a,c diamide + Cobalt ion + ATP + H2O <=> Cob(II)yrinate a,c diamide + Orthophosphate + ADP + H+ (R05227, EC 6.6.1.2). Catalysed by cobaltochelatase CobN: cobN (A3Q41_04026).

## Heme biosynthesis, plants and bacteria, glutamate => heme (module M00121, partly present)
1. L-Glutamate => L-Glutamyl-tRNA(Glu). tRNA(Glu) + L-Glutamate + ATP <=> L-Glutamyl-tRNA(Glu) + Diphosphate + AMP (R05578, EC 6.1.1.17). Catalysed by glutamyl-tRNA synthetase: gluQ (A3Q41_01078), gltX (A3Q41_03542).
2. L-Glutamyl-tRNA(Glu) => (S)-4-Amino-5-oxopentanoate. Reaction R04109 (hemA), as in step 1 of module M00926.
3. (S)-4-Amino-5-oxopentanoate => 5-Aminolevulinate. Reaction R02272 (hemL), as in step 2 of module M00926.
4. 5-Aminolevulinate => Porphobilinogen. Reaction R00036 (hemB), as in step 3 of module M00926.
5. Porphobilinogen => Hydroxymethylbilane. Reaction R00084 (hemC), as in step 4 of module M00926.
6. Hydroxymethylbilane => Uroporphyrinogen III. Reaction R03165 (A3Q41_02682, A3Q41_03417, cysG), as in step 5 of module M00926.
7. Uroporphyrinogen III => Coproporphyrinogen III. Reaction R03197 (hemE), as in step 6 of module M00926.
8. Coproporphyrinogen III => Protoporphyrinogen IX. Reaction R03220 or R06895. No gene is listed for this step.
9. Protoporphyrinogen IX => Protoporphyrin. Protoporphyrinogen IX + 3 Oxygen <=> Protoporphyrin + 3 Hydrogen peroxide (R03222, EC 1.3.3.4). Catalysed by protoporphyrinogen/coproporphyrinogen III oxidase: hemY. Alternatively: Protoporphyrinogen IX + 3 Quinone <=> Protoporphyrin + 3 Hydroquinone (R09489, EC 1.3.5.3). Catalysed by menaquinone-dependent protoporphyrinogen oxidase: A3Q41_02221, A3Q41_02227.
10. Protoporphyrin => Heme. Protoporphyrin + Fe2+ <=> Heme + 2 H+ (R00310, EC 4.98.1.1). Catalysed by protoporphyrin/coproporphyrin ferrochelatase: hemH.

## Riboflavin biosynthesis, plants and bacteria, GTP => riboflavin/FMN/FAD (module M00125, partly present)
1. GTP => 2,5-Diamino-6-(5-phospho-D-ribosylamino)pyrimidin-4(3H)-one. GTP + 4 H2O <=> Formate + 2,5-Diamino-6-(5-phospho-D-ribosylamino)pyrimidin-4(3H)-one + 2 Orthophosphate (R00425, EC 3.5.4.25). Catalysed by 3,4-dihydroxy 2-butanone 4-phosphate synthase / GTP cyclohydrolase II: ribBA (A3Q41_03909).
2. 2,5-Diamino-6-(5-phospho-D-ribosylamino)pyrimidin-4(3H)-one => 5-Amino-6-(5'-phosphoribosylamino)uracil. 2,5-Diamino-6-(5-phospho-D-ribosylamino)pyrimidin-4(3H)-one + H2O <=> 5-Amino-6-(5'-phosphoribosylamino)uracil + Ammonia (R03459, EC 3.5.4.26). Catalysed by diaminohydroxyphosphoribosylaminopyrimidine deaminase / 5-amino-6-(5-phosphoribosylamino)uracil reductase: ribD_2 (A3Q41_03907).
3. 5-Amino-6-(5'-phosphoribosylamino)uracil => 5-Amino-6-(5'-phospho-D-ribitylamino)uracil. 5-Amino-6-(5'-phospho-D-ribitylamino)uracil + NADP+ <=> 5-Amino-6-(5'-phosphoribosylamino)uracil + NADPH + H+ (R03458, EC 1.1.1.193). Catalysed by diaminohydroxyphosphoribosylaminopyrimidine deaminase / 5-amino-6-(5-phosphoribosylamino)uracil reductase: ribD_2.
4. 5-Amino-6-(5'-phospho-D-ribitylamino)uracil => 5-Amino-6-(1-D-ribitylamino)uracil. Reaction R07280. No gene is listed for this step.
5. New starting compound: D-Ribulose 5-phosphate => L-3,4-Dihydroxybutan-2-one 4-phosphate. D-Ribulose 5-phosphate <=> L-3,4-Dihydroxybutan-2-one 4-phosphate + Formate (R07281, EC 4.1.99.12). Catalysed by 3,4-dihydroxy 2-butanone 4-phosphate synthase / GTP cyclohydrolase II: ribBA.
6. 5-Amino-6-(1-D-ribitylamino)uracil + L-3,4-Dihydroxybutan-2-one 4-phosphate => 6,7-Dimethyl-8-(D-ribityl)lumazine. 5-Amino-6-(1-D-ribitylamino)uracil + L-3,4-Dihydroxybutan-2-one 4-phosphate <=> 6,7-Dimethyl-8-(D-ribityl)lumazine + 2 H2O + Orthophosphate (R04457, EC 2.5.1.78). Catalysed by 6,7-dimethyl-8-ribityllumazine synthase: ribH2 (A3Q41_00236), ribH (A3Q41_03910).
7. 6,7-Dimethyl-8-(D-ribityl)lumazine => Riboflavin. 2 6,7-Dimethyl-8-(D-ribityl)lumazine <=> Riboflavin + 5-Amino-6-(1-D-ribitylamino)uracil (R00066, EC 2.5.1.9). Catalysed by riboflavin synthase: ribE (A3Q41_03908).
8. Riboflavin => FMN. ATP + Riboflavin <=> ADP + FMN (R00549, EC 2.7.1.26). Catalysed by riboflavin kinase / FMN adenylyltransferase: ribF (A3Q41_03671).
9. FMN => FAD. ATP + FMN <=> Diphosphate + FAD (R00161, EC 2.7.7.2). Catalysed by riboflavin kinase / FMN adenylyltransferase: ribF.

## Menaquinone biosynthesis, chorismate (+ polyprenyl-PP) => menaquinol (module M00116, partly present)
1. Chorismate <=> Isochorismate. Reaction R01717. No gene is listed for this step.
